Glycolysis / Gluconeogenesis in Phocaeicola vulgatus ATCC 8482
Subsystem of Bacteroides vulgatus ATCC 8482 (cgj-tang/MAMBO_MCMC_run), a genome-scale metabolic model of Phocaeicola vulgatus ATCC 8482. It holds 18 reactions and 29 genes.
The model file names no subsystems; reactions are grouped by the subsystem or pathway that their identifiers have in BiGG, VMH, KEGG or MetaCyc, so a group may be only a fragment of its pathway.

reaction | equation | compartment | EC | gene rule | PMID
enolase | D-Glycerate 2-phosphate <-> Water + Phosphoenolpyruvate | cytosol | 4.2.1.11 | 435590.12.peg.2809 [g253] | -
pyruvate kinase | ADP + proton + Phosphoenolpyruvate -> ATP + pyruvate | cytosol | 3.4.2.1 | 435590.12.peg.924 [g566] | -
aldose 1-epimerase (glucose), reversible | beta D-glucose <-> D-glucose | cytosol | 5.1.3.3 | 435590.12.peg.2374 [g283] or 435590.12.peg.2479 [g284] or 435590.12.peg.2476 [g285] or 435590.12.peg.793 [g286] or 435590.12.peg.3853 [g287] or 435590.12.peg.3852 [g288] | -
hexokinase (D-glucose:ATP) | ATP + D-glucose -> ADP + D-Glucose 6-phosphate + proton | cytosol | 1.1.1.35 | 435590.12.peg.201 [g338] | -
glucose-6-phosphate isomerase | D-Glucose 6-phosphate <-> D-Fructose 6-phosphate | cytosol | 5.3.1.9 | 435590.12.peg.4382 [g281] | -
beta-D-Glucose 6-phosphate ketol-isomerase | beta-D-glucose 6-phosphate <-> D-Fructose 6-phosphate | cytosol | 5.3.1.9 | 435590.12.peg.4382 [g281] | -
phosphofructokinase | ATP + D-Fructose 6-phosphate -> ADP + D-Fructose 1,6-bisphosphate + proton | cytosol | 2.7.1.11 | 435590.12.peg.1102 [g507] or 435590.12.peg.2069 [g508] or 435590.12.peg.2108 [g509] or 435590.12.peg.3753 [g510] | -
fructose-bisphosphate aldolase | D-Fructose 1,6-bisphosphate <-> Dihydroxyacetone phosphate + Glyceraldehyde 3-phosphate | cytosol | 4.1.2.13 | 435590.12.peg.1793 [g255] or 435590.12.peg.2026 [g256] or 435590.12.peg.3757 [g257] | -
triose-phosphate isomerase | Dihydroxyacetone phosphate <-> Glyceraldehyde 3-phosphate | cytosol | 5.3.1.1 | 435590.12.peg.495 [g641] | -
glyceraldehyde-3-phosphate dehydrogenase | Glyceraldehyde 3-phosphate + Nicotinamide adenine dinucleotide + hydrogenphosphate <-> 3-Phospho-D-glyceroyl phosphate + proton + Nicotinamide adenine dinucleotide - reduced | cytosol | 1.2.1.12 | 435590.12.peg.3820 [g248] | -
phosphoglycerate kinase | 3-Phospho-D-glycerate + ATP <-> 3-Phospho-D-glyceroyl phosphate + ADP | cytosol | 2.7.2.3 | 435590.12.peg.2355 [g517] | -
fructose-bisphosphatase | D-Fructose 1,6-bisphosphate + Water -> D-Fructose 6-phosphate + hydrogenphosphate | cytosol | 3.1.3.11 | 435590.12.peg.3093 [g258] | -
Pyrophosphate--fructose 6-phosphate 1-phosphotransferase, beta subunit (EC 2.7.1.90) | D-Fructose 6-phosphate + Diphosphate -> D-Fructose 1,6-bisphosphate + proton + hydrogenphosphate | cytosol | - | 435590.12.peg.2435 [g511] | -
glycine-cleavage complex | Dihydrolipolprotein + Nicotinamide adenine dinucleotide -> proton + Lipoylprotein + Nicotinamide adenine dinucleotide - reduced | cytosol | 1.8.1.4 | 435590.12.peg.1183 [g299] or 435590.12.peg.1520 [g297] or (435590.12.peg.1520 [g297] and 435590.12.peg.3218 [g296]) | -
ATPD-glucose 6-phosphotransferase | ATP + beta D-glucose -> ADP + beta-D-glucose 6-phosphate + proton | cytosol | 2.7.1.1 | 435590.12.peg.201 [g338] | -
phosphoglucomutase | beta D-Glucose 1-phosphate <-> beta-D-glucose 6-phosphate | cytosol | 5.4.2.2 | 435590.12.peg.4383 [g526] | -
pyruvate dehydrogenase (dihydrolipoamide dehydrogenase) | dihydrolipoamide + Nicotinamide adenine dinucleotide -> proton + lipoamide + Nicotinamide adenine dinucleotide - reduced | cytosol | 1.8.1.4 | 435590.12.peg.1183 [g299] | -
phosphoglycerate mutase | D-Glycerate 2-phosphate <-> 3-Phospho-D-glycerate | cytosol | 5.4.2.1 | 435590.12.peg.1473 [g522] or 435590.9.peg.1963 [g523] or 435590.12.peg.3756 [g524] | -

Genes: 435590.12.peg.2809, 435590.12.peg.1793, 435590.12.peg.2026, 435590.12.peg.3757, 435590.12.peg.3093, 435590.12.peg.4382, 435590.12.peg.2374, 435590.12.peg.2479, 435590.12.peg.2476, 435590.12.peg.793, 435590.12.peg.3853, 435590.12.peg.3852, 435590.12.peg.3820, 435590.12.peg.1183, 435590.12.peg.1520, 435590.12.peg.3218, 435590.12.peg.201, 435590.12.peg.1102, 435590.12.peg.2069, 435590.12.peg.2108, 435590.12.peg.3753, 435590.12.peg.2435, 435590.12.peg.2355, 435590.12.peg.1473, 435590.9.peg.1963, 435590.12.peg.3756, 435590.12.peg.4383, 435590.12.peg.924, 435590.12.peg.495